One subsystem of iABA974 (AzizBenA/iABA974_SoF1_GEM), a genome-scale metabolic model of an organism or community that the file does not name: 11 reactions and 8 genes.
The model file names no subsystems; reactions are grouped by the subsystem or pathway that their identifiers have in BiGG, VMH, KEGG or MetaCyc, so a group may be only a fragment of its pathway.

1. Acetyl CoA C acyltransferase  decanoyl CoA, EC 2.3.1.16
   Acetyl-CoA + Decanoyl CoA <-> 3-Oxododecanoyl-CoA + CoA  (cytosol)
   Genes: AAFOLC_17060

2. Acetyl CoA C acyltransferase  dodecanoyl CoA
   Acetyl-CoA + Dodecanoyl CoA n C120CoA <-> 3-Oxotetradecanoyl-CoA + CoA  (cytosol)
   Genes: AAFOLC_17060

3. Acyl CoA dehydrogenase  2 methylbutnoyl CoA, EC 1.3.99.2
   2 2-Methylbutanoyl-CoA + O2 -> 2 Trans-2-Methylbut-2-enoyl-CoA + 2 H2O  (cytosol)
   Genes: AAFOLC_10690

4. Acyl CoA dehydrogenase  decanoyl CoA, EC 1.3.99.3
   Decanoyl CoA + NAD+ <-> Trans-Dec-2-enoyl-CoA + H+ + NADH  (cytosol)
   Genes: AAFOLC_10690

5. Acyl CoA dehydrogenase  dodecanoyl CoA
   Dodecanoyl CoA n C120CoA + NAD+ <-> H+ + NADH + Trans Dodec 2 enoyl CoA  (cytosol)
   Genes: AAFOLC_10690

6. 3 hydroxyacyl CoA dehydratase  3 hydroxydodecanoyl CoA, EC 4.2.1.17, 4.2.1.74
   (S)-3-Hydroxydodecanoyl-CoA <-> H2O + Trans Dodec 2 enoyl CoA  (cytosol)
   Genes: AAFOLC_10700

7. Acyl-CoA dehydrogenase (hexadecanoyl-CoA)
   NAD+ + Palmitoyl-CoA (n-C16:0CoA) <-> H+ + Trans-Hexadec-2-enoyl-CoA + NADH  (cytosol)
   Genes: AAFOLC_10690

8. 3 hydroxyacyl CoA dehydrogenase  acetoacetyl CoA, EC 1.1.1.35
   Acetoacetyl-CoA + H+ + NADH <-> S 3 Hydroxybutyryl CoA + NAD+  (cytosol)
   Genes: AAFOLC_04225 or AAFOLC_17065

9. 3 hydroxyacyl CoA dehydratase  3 hydroxybutanoyl CoA, EC 4.2.1.150, 4.2.1.17, 4.2.1.55
   S 3 Hydroxybutyryl CoA <-> Crotonoyl-CoA + H2O  (cytosol)
   Genes: AAFOLC_10700

10. 3 hydroxyacyl CoA dehydrogenase
   3-Hydroxy-2-methylpropanoate + NAD+ -> H+ + S Methylmalonate semialdehyde + NADH  (cytosol)
   Genes: AAFOLC_17065

11. B-ketoacyl synthetase (n-C14:0), EC 2.3.1.41
   Acetyl-CoA + 17 H+ + 6 Malonyl CoA + 12 NADPH -> 6 CO2 + 7 CoA + 5 H2O + 12 NADP+ + Tetradecanoate (n-C14:0)  (cytosol)
   Genes: (AAFOLC_04940 and AAFOLC_07995) or (AAFOLC_02415 and AAFOLC_04940 and AAFOLC_07995)

Subsystem: Lipids